A KEGG organism pathway
Organism: Zonotrichia albicollis (white-throated sparrow) (Eukaryotes > Animals > Birds > Passeriformes) (part 11 of 11)
Projected from a reference pathway through KEGG orthologs, so not all of it need apply to this organism.

[Further reactions]
* O-1-Alk-1-enyl-2-acyl-sn-glycero-3-phosphoethanolamine <=> 1-Alkenyl-2-acylglycerol. O-1-Alk-1-enyl-2-acyl-sn-glycero-3-phosphoethanolamine + CMP <=> 1-Alkenyl-2-acylglycerol + CDP-ethanolamine (R07384, EC 2.7.8.1). Catalysed by ethanolaminephosphotransferase: 102065320, SELENOI; choline/ethanolamine phosphotransferase: CEPT1.
* O-1-Alk-1-enyl-2-acyl-sn-glycero-3-phosphoethanolamine <=> 2-Acyl-1-(1-alkenyl)-sn-glycero-3-phosphate. O-1-Alk-1-enyl-2-acyl-sn-glycero-3-phosphoethanolamine + H2O <=> 2-Acyl-1-(1-alkenyl)-sn-glycero-3-phosphate + Ethanolamine (R07385, EC 3.1.4.4). Catalysed by phospholipase D1/2: PLD1; phospholipase D3/4: PLD4.
* Phosphatidylinositol-3,4,5-trisphosphate <=> 1-Phosphatidyl-D-myo-inositol 4,5-bisphosphate. Phosphatidylinositol-3,4,5-trisphosphate + H2O <=> 1-Phosphatidyl-D-myo-inositol 4,5-bisphosphate + Orthophosphate (R04513, EC 3.1.3.67). Catalysed by phosphatidylinositol-3,4,5-trisphosphate 3-phosphatase and dual-specificity protein phosphatase PTEN: PTEN.
* Phosphatidylinositol-3,4,5-trisphosphate <=> 1-Phosphatidyl-D-myo-inositol 4,5-bisphosphate. ATP + 1-Phosphatidyl-D-myo-inositol 4,5-bisphosphate <=> ADP + Phosphatidylinositol-3,4,5-trisphosphate (R04545, EC 2.7.1.153). Catalysed by phosphatidylinositol-4,5-bisphosphate 3-kinase catalytic subunit alpha/beta/delta: PIK3CB (102064934), PIK3CA (102069576), PIK3CD (102075147); phosphatidylinositol-4,5-bisphosphate 3-kinase catalytic subunit gamma: PIK3CG (102069748).
* D-Galactosyl-N-acetyl-D-galactosaminyl-(N-acetylneuraminyl)-D-galactosyl-D-glucosylceramide <=> N-Acetyl-D-galactosaminyl-(N-acetylneuraminyl)-D-galactosyl-D-glucosylceramide. D-Galactosyl-N-acetyl-D-galactosaminyl-(N-acetylneuraminyl)-D-galactosyl-D-glucosylceramide + H2O <=> N-Acetyl-D-galactosaminyl-(N-acetylneuraminyl)-D-galactosyl-D-glucosylceramide + D-Galactose (R04633, EC 3.2.1.23). Catalysed by beta-galactosidase: GLB1.
* N-Acetyl-D-galactosaminyl-(N-acetylneuraminyl)-D-galactosyl-D-glucosylceramide <=> GM3. N-Acetyl-D-galactosaminyl-(N-acetylneuraminyl)-D-galactosyl-D-glucosylceramide + H2O <=> GM3 + N-Acetyl-D-galactosamine (R04586, EC 3.2.1.52). Catalysed by hexosaminidase: HEXA, HEXB.
* GM3 <=> Lactosylceramide. Lactosylceramide + N-Acetylneuraminate <=> GM3 + H2O (R03491, EC 3.2.1.18). Catalysed by sialidase-2/3/4: NEU2, NEU4.
* 17alpha,21-Dihydroxy-5beta-pregnane-3,11,20-trione <=> Cortisone. 17alpha,21-Dihydroxy-5beta-pregnane-3,11,20-trione + NADP+ <=> Cortisone + NADPH + H+ (R02893, EC 1.3.1.3). Catalysed by 3-oxo-5-beta-steroid 4-dehydrogenase: AKR1D1.
* Dihydrocortisol <=> Cortisol. Dihydrocortisol + NADP+ <=> Cortisol + NADPH + H+ (R02841, EC 1.3.1.3). Catalysed by 3-oxo-5-beta-steroid 4-dehydrogenase: AKR1D1.
* 21-Deoxycortisol <=> 11beta-Hydroxyprogesterone. 21-Deoxycortisol + [Oxidized NADPH---hemoprotein reductase] + H2O <=> 11beta-Hydroxyprogesterone + [Reduced NADPH---hemoprotein reductase] + Oxygen (R04852, EC 1.14.14.19). Catalysed by steroid 17alpha-monooxygenase / 17alpha-hydroxyprogesterone deacetylase: CYP17A1.
* 5-Hydroxyindoleacetaldehyde <=> 5-Hydroxyindoleacetate. 5-Hydroxyindoleacetaldehyde + NAD+ + H2O <=> 5-Hydroxyindoleacetate + H+ + NADH (R04903, EC 1.2.1.3). Catalysed by aldehyde dehydrogenase (NAD+): 102061910, ALDH2, 102074172; aldehyde dehydrogenase family 9 member A1: ALDH9A1; aldehyde dehydrogenase family 7 member A1: ALDH7A1.
* 5-Hydroxyindoleacetaldehyde <=> 5-Hydroxyindoleacetate. 5-Hydroxyindoleacetaldehyde + Oxygen + H2O <=> 5-Hydroxyindoleacetate + Hydrogen peroxide (R04904, EC 1.2.3.1). Catalysed by aldehyde oxidase: AOX1.
* 5-Hydroxykynurenamine <=> 4,6-Dihydroxyquinoline. 5-Hydroxykynurenamine + H2O + Oxygen <=> 4,6-Dihydroxyquinoline + Ammonia + Hydrogen peroxide + H2O (R04908, EC 1.4.3.4). Catalysed by monoamine oxidase: MAOB, 102072722.
* 5-Hydroxykynurenamine <=> 5-Hydroxykynurenine. 5-Hydroxykynurenamine + CO2 <=> 5-Hydroxykynurenine (R04909, EC 4.1.1.28). Catalysed by aromatic-L-amino-acid/L-tryptophan decarboxylase: DDC.
* Se-Methyl-L-selenocysteine <=> Methaneselenol. Se-Methyl-L-selenocysteine + H2O <=> Pyruvate + Ammonia + Methaneselenol (R09366, EC 4.4.1.13). Catalysed by kynurenine---oxoglutarate transaminase / cysteine-S-conjugate beta-lyase / glutamine---phenylpyruvate transaminase: KYAT3, KYAT1.
* L-Selenocystathionine <=> Selenohomocysteine. L-Selenocystathionine + H2O <=> Selenohomocysteine + Ammonia + Pyruvate (R04941, EC 4.4.1.13). Catalysed by kynurenine---oxoglutarate transaminase / cysteine-S-conjugate beta-lyase / glutamine---phenylpyruvate transaminase: KYAT3, KYAT1.
* Selenohomocysteine <=> L-Selenomethionine. Selenohomocysteine + 5-Methyltetrahydropteroyltri-L-glutamate <=> L-Selenomethionine + Tetrahydropteroyltri-L-glutamate (R09365, EC 2.1.1.13). Catalysed by 5-methyltetrahydrofolate--homocysteine methyltransferase: MTR.
* L-Selenomethionine <=> Selenomethionyl-tRNA(Met). ATP + L-Selenomethionine + tRNA(Met) <=> AMP + Diphosphate + Selenomethionyl-tRNA(Met) (R04773, EC 6.1.1.10). Catalysed by methionyl-tRNA synthetase: MARS2 (102073903).
* D-Urobilinogen <=> Bilirubin beta-diglucuronide. Bilirubin beta-diglucuronide + 2 H2O + 3 Reduced acceptor <=> D-Urobilinogen + 2 D-Glucuronate + 3 Acceptor (R04979, EC 3.2.1.31). Catalysed by beta-glucuronidase: GUSB.
* GA1 <=> GA2. GA1 + H2O <=> GA2 + D-Galactose (R05112, EC 3.2.1.23). Catalysed by beta-galactosidase: GLB1.
* GA2 <=> Lactosylceramide. GA2 + H2O <=> Lactosylceramide + N-Acetyl-D-galactosamine (R03492, EC 3.2.1.52). Catalysed by hexosaminidase: HEXA, HEXB.
* trans-3-Chloroacrylic acid <=> trans-3-Chloroallyl aldehyde. trans-3-Chloroallyl aldehyde + H2O <=> trans-3-Chloroacrylic acid + 2 H+ (R05237, EC 1.2.1.3). Catalysed by aldehyde dehydrogenase (NAD+): 102061910, ALDH2, 102074172.
* trans-3-Chloroallyl aldehyde <=> trans-3-Chloro-2-propene-1-ol. trans-3-Chloro-2-propene-1-ol + NAD+ <=> trans-3-Chloroallyl aldehyde + NADH + H+ (R05233, EC 1.1.1.1). Catalysed by S-(hydroxymethyl)glutathione dehydrogenase / alcohol dehydrogenase: 102072465.
* cis-3-Chloroacrylic acid <=> cis-3-Chloroallyl aldehyde. cis-3-Chloroallyl aldehyde + H2O <=> cis-3-Chloroacrylic acid + 2 H+ (R05238, EC 1.2.1.3). Catalysed by aldehyde dehydrogenase (NAD+): 102061910, ALDH2, 102074172.
* cis-3-Chloroallyl aldehyde <=> cis-3-Chloro-2-propene-1-ol. cis-3-Chloro-2-propene-1-ol + NAD+ <=> cis-3-Chloroallyl aldehyde + NADH + H+ (R05234, EC 1.1.1.1). Catalysed by S-(hydroxymethyl)glutathione dehydrogenase / alcohol dehydrogenase: 102072465.
* Chloroacetic acid <=> Chloroacetaldehyde. Chloroacetaldehyde + NAD+ + H2O <=> Chloroacetic acid + NADH + H+ (R05286, EC 1.2.1.3). Catalysed by aldehyde dehydrogenase (NAD+): 102061910, ALDH2, 102074172.
* 1-Phosphatidyl-1D-myo-inositol 3,5-bisphosphate <=> 1-Phosphatidyl-1D-myo-inositol 3-phosphate. ATP + 1-Phosphatidyl-1D-myo-inositol 3-phosphate <=> ADP + 1-Phosphatidyl-1D-myo-inositol 3,5-bisphosphate (R05802, EC 2.7.1.150). Catalysed by 1-phosphatidylinositol-3-phosphate 5-kinase: PIKFYVE (102065267).
* Sialyl-Tn antigen <=> Tn antigen. CMP-N-acetylneuraminate + Tn antigen <=> CMP + Sialyl-Tn antigen (R05911, EC 2.4.3.3). Catalysed by alpha-N-acetylgalactosaminide alpha-2,6-sialyltransferase (sialyltransferase 7A): ST6GALNAC1.
* GT1aalpha <=> GD1a. CMP-N-acetylneuraminate + GD1a <=> CMP + GT1aalpha (R05945). Catalysed by N-acetylgalactosaminide alpha-2,6-sialyltransferase (sialyltransferase 7F): ST6GALNAC6 (106629573).
* GQ1balpha <=> GT1b. CMP-N-acetylneuraminate + GT1b <=> CMP + GQ1balpha (R05951). Catalysed by N-acetylgalactosaminide alpha-2,6-sialyltransferase (sialyltransferase 7F): ST6GALNAC6.
* GD1a <=> GM1b. CMP-N-acetylneuraminate + GM1b <=> CMP + GD1a (R05959, EC 2.4.3.7). Catalysed by N-acetylgalactosaminide alpha-2,6-sialyltransferase (sialyltransferase 7C): ST6GALNAC3; N-acetylgalactosaminide alpha-2,6-sialyltransferase (sialyltransferase 7D): ST6GALNAC4; N-acetylgalactosaminide alpha-2,6-sialyltransferase (sialyltransferase 7E): ST6GALNAC5 (102073282); N-acetylgalactosaminide alpha-2,6-sialyltransferase (sialyltransferase 7F): ST6GALNAC6.
* Forssman antigen <=> Globoside. UDP-N-acetyl-D-galactosamine + Globoside <=> UDP + Forssman antigen (R05965, EC 2.4.1.88). Catalysed by globoside alpha-N-acetylgalactosaminyltransferase: GBGT1.
* Forssman antigen <=> Globoside. H2O + Forssman antigen <=> N-Acetyl-D-galactosamine + Globoside (R05966, EC 3.2.1.49). Catalysed by alpha-N-acetylgalactosaminidase: NAGA (102070897).
* Sialyl-3-paragloboside <=> IV3NeuAc,III3Fuc-nLc4Cer. GDP-L-fucose + Sialyl-3-paragloboside <=> GDP + IV3NeuAc,III3Fuc-nLc4Cer (R06075, EC 2.4.1.-). Catalysed by galactoside alpha-1,3-fucosyltransferase 4: FUT4; galactoside alpha-1,3-fucosyltransferase 7: FUT7 (102065001).
* Type IA glycolipid <=> IV2Fuc-Lc4Cer. UDP-N-acetyl-D-galactosamine + IV2Fuc-Lc4Cer <=> UDP + Type IA glycolipid (R06167, EC 2.4.1.40). Catalysed by histo-blood group ABO system transferase: ABO.
* Type II A antigen <=> IV2Fuc-nLc4Cer. UDP-N-acetyl-D-galactosamine + IV2Fuc-nLc4Cer <=> UDP + Type II A antigen (R06187, EC 2.4.1.40). Catalysed by histo-blood group ABO system transferase: ABO.
* Type IIIH glycolipid <=> Type IIIA glycolipid. UDP-N-acetyl-D-galactosamine + Type IIIH glycolipid <=> UDP + Type IIIA glycolipid (R06197, EC 2.4.1.40). Catalysed by histo-blood group ABO system transferase: ABO.
* 20-HETE <=> Arachidonate. Arachidonate + [Reduced NADPH---hemoprotein reductase] + Oxygen <=> 20-HETE + [Oxidized NADPH---hemoprotein reductase] + H2O (R07041, EC 1.14.14.80). Catalysed by long-chain fatty acid omega-monooxygenase: CYP2U1 (102060923).
* 11H-14,15-EETA <=> 15(S)-HPETE. 15(S)-HPETE <=> 11H-14,15-EETA (R07043, EC 1.14.14.1). Catalysed by cytochrome P450 family 2 subfamily C: 102067353, 102073503, 102074741; cytochrome P450 family 2 subfamily J: 102067922.
* 15(S)-HPETE <=> (15S)-15-Hydroxy-5,8,11-cis-13-trans-eicosatetraenoate. 2 Glutathione + 15(S)-HPETE <=> Glutathione disulfide + (15S)-15-Hydroxy-5,8,11-cis-13-trans-eicosatetraenoate + H2O (R07035, EC 1.11.1.12). Catalysed by phospholipid-hydroperoxide glutathione peroxidase: GPX4.
* 15(S)-HPETE <=> 15H-11,12-EETA (R07042, EC 1.14.14.1). Catalysed by cytochrome P450 family 2 subfamily C: 102067353, 102073503, 102074741; cytochrome P450 family 2 subfamily J: 102067922.
* 15H-11,12-EETA <=> 11,12,15-THETA. 15H-11,12-EETA + H2O <=> 11,12,15-THETA (R07044, EC 1.14.14.1). Catalysed by cytochrome P450 family 2 subfamily J: 102067922.
* 11H-14,15-EETA <=> 11,14,15-THETA. 11H-14,15-EETA + H2O <=> 11,14,15-THETA (R07045, EC 1.14.14.1). Catalysed by cytochrome P450 family 2 subfamily J: 102067922.
* 19(S)-HETE <=> Arachidonate. Arachidonate + [Reduced NADPH---hemoprotein reductase] + Oxygen <=> 19(S)-HETE + [Oxidized NADPH---hemoprotein reductase] + H2O (R07046, EC 1.14.14.1, 1.14.14.80). Catalysed by cytochrome P450 family 2 subfamily J: 102067922; long-chain fatty acid omega-monooxygenase: CYP2U1.
* 9(10)-EpOME <=> Linoleate. Linoleate + Oxygen + NADPH + H+ <=> 9(10)-EpOME + NADP+ + H2O (R07055, EC 1.14.14.1). Catalysed by cytochrome P450 family 2 subfamily C: 102067353, 102073503, 102074741; cytochrome P450 family 2 subfamily J: 102067922; cytochrome P450 family 3 subfamily A: 102061839, 102065830.
* 12(13)-EpOME <=> Linoleate. Linoleate + Oxygen + NADPH + H+ <=> 12(13)-EpOME + NADP+ + H2O (R07056, EC 1.14.14.1). Catalysed by cytochrome P450 family 2 subfamily C: 102067353, 102073503, 102074741; cytochrome P450 family 2 subfamily J: 102067922; cytochrome P450 family 3 subfamily A: 102061839, 102065830.
* 1-(1-Alkenyl)-sn-glycero-3-phosphoethanolamine <=> O-1-Alk-1-enyl-2-acyl-sn-glycero-3-phosphoethanolamine. O-1-Alk-1-enyl-2-acyl-sn-glycero-3-phosphoethanolamine + H2O <=> 1-(1-Alkenyl)-sn-glycero-3-phosphoethanolamine + Carboxylate (R07379, EC 3.1.1.4). Catalysed by secretory phospholipase A2: PLA2G1B, PROCA1, PLA2G3, 102071734, 102071917, PLA2G10, PLA2G12B, 102074154, 102074983, PLA2G12A; phospholipase B1, membrane-associated: PLB1; cytosolic phospholipase A2: 102061871, 102062047, 102062215, PLA2G4B, PLA2G4F, 102072511, 102072694, 102072868, 102073047, PLA2G4A; calcium-independent phospholipase A2: PLA2G6.
* 1-(1-Alkenyl)-sn-glycero-3-phosphoethanolamine <=> 1-(1-Alkenyl)-sn-glycerol. 1-(1-Alkenyl)-sn-glycero-3-phosphoethanolamine + H2O <=> 1-(1-Alkenyl)-sn-glycerol + Ethanolamine phosphate (R07380, EC 3.1.4.-). Catalysed by ectonucleotide pyrophosphatase/phosphodiesterase family member 6: ENPP6 (102060553).
* 1-(1-Alkenyl)-sn-glycero-3-phosphoethanolamine <=> 1-(1-Alkenyl)-sn-glycero-3-phosphate. 1-(1-Alkenyl)-sn-glycero-3-phosphoethanolamine + H2O <=> 1-(1-Alkenyl)-sn-glycero-3-phosphate + Ethanolamine (R07388, EC 3.1.4.39). Catalysed by ectonucleotide pyrophosphatase/phosphodiesterase family member 2: ENPP2 (102066407); lysophospholipase D: GDPD1 (102062387).
* 9-cis-Retinal <=> 9-cis-Retinoic acid. 9-cis-Retinal + Oxygen + H2O <=> 9-cis-Retinoic acid + Hydrogen peroxide (R08384, EC 1.2.3.1). Catalysed by aldehyde oxidase: AOX1.
* 9-cis-Retinal <=> 9-cis-Retinoic acid. 9-cis-Retinal + NAD+ + H2O <=> 9-cis-Retinoic acid + NADH + H+ (R08385, EC 1.2.1.36). Catalysed by retinal dehydrogenase: ALDH1A2, ALDH1A3, ALDH1A1.
* 9-cis-Retinol <=> 9-cis-Retinal. 9-cis-Retinol + NADP+ <=> 9-cis-Retinal + NADPH + H+ (R08383, EC 1.1.1.-). Catalysed by retinol dehydrogenase 12: 102074023.
* Allopregnanolone <=> 5alpha-Pregnane-3alpha,17alpha-diol-20-one. Allopregnanolone + [Reduced NADPH---hemoprotein reductase] + Oxygen <=> 5alpha-Pregnane-3alpha,17alpha-diol-20-one + [Oxidized NADPH---hemoprotein reductase] + H2O (R13213, EC 1.14.14.19). Catalysed by steroid 17alpha-monooxygenase / 17alpha-hydroxyprogesterone deacetylase: CYP17A1.
* N-Acetyl-D-galactosamine <=> N-Acetyl-alpha-D-galactosamine 1-phosphate. N-Acetyl-D-galactosamine + ATP <=> N-Acetyl-alpha-D-galactosamine 1-phosphate + ADP (R08967, EC 2.7.1.157). Catalysed by N-acetylgalactosamine kinase: GALK2 (102067775).
* Links Long-chain acyl-CoA and CoA. Long-chain acyl-CoA + H2O <=> Long-chain fatty acid + CoA (R09450, EC 3.1.2.2). Catalysed by acyl-coenzyme A thioesterase 1/2/4: 102060671, 102060848, 102061023, 102073391; acyl-coenzyme A thioesterase 7: ACOT7; acyl-coenzyme A thioesterase MBLAC2: MBLAC2 (113460103).
* Phosphatidylinositol-3,4,5-trisphosphate <=> 1-Phosphatidyl-1D-myo-inositol 3,4-bisphosphate. Phosphatidylinositol-3,4,5-trisphosphate + H2O <=> 1-Phosphatidyl-1D-myo-inositol 3,4-bisphosphate + Orthophosphate (R09827, EC 3.1.3.36, 3.1.3.86). Catalysed by inositol polyphosphate 5-phosphatase INPP5B/F: OCRL, INPP5B; phosphatidylinositol-3,4,5-trisphosphate 5-phosphatase 1: INPP5D (102062554); phosphatidylinositol-3,4,5-trisphosphate 5-phosphatase 2: INPPL1 (102066372), 102074287; inositol polyphosphate 5-phosphatase INPP5E: INPP5E; synaptojanin: SYNJ1, SYNJ2.
* Leukotriene C4 <=> Leukotriene D4. Leukotriene C4 + H2O <=> Leukotriene D4 + L-Glutamate (R09875, EC 3.4.19.14). Catalysed by gamma-glutamyltranspeptidase / glutathione hydrolase / leukotriene-C4 hydrolase: GGT5, GGT1.
* 2,3-Epoxymenaquinone <=> Menaquinone. 2,3-Epoxymenaquinone + Dithiothreitol <=> Menaquinone + Oxidized dithiothreitol + H2O (R09992, EC 1.17.4.4). Catalysed by vitamin-K-epoxide reductase (warfarin-sensitive): VKORC1L1.
* Linamarin <=> Acetone cyanohydrin. Linamarin + H2O <=> Acetone cyanohydrin + beta-D-Glucose (R10040, EC 3.2.1.21). Catalysed by beta-glucosidase: 102067207.
* N-Acetylaspartylglutamylglutamate <=> N-Acetylaspartylglutamate. N-Acetylaspartylglutamylglutamate + H2O <=> N-Acetylaspartylglutamate + L-Glutamate (R10688, EC 3.4.17.21). Catalysed by glutamate carboxypeptidase II (folate hydrolase 1): 102066126.
* N-Acetylaspartylglutamate <=> N-Acetyl-L-aspartate. ATP + N-Acetyl-L-aspartate + L-Glutamate <=> ADP + Orthophosphate + N-Acetylaspartylglutamate (R10678, EC 6.3.2.41). Catalysed by beta-citrylglutamate/N-acetylaspartylglutamate synthase: RIMKLB.
* N-Acetylaspartylglutamate <=> N-Acetyl-L-aspartate. N-Acetylaspartylglutamate + H2O <=> N-Acetyl-L-aspartate + L-Glutamate (R10687, EC 3.4.17.21). Catalysed by glutamate carboxypeptidase II (folate hydrolase 1): 102066126.
* Very-long-chain (3R)-3-hydroxyacyl-CoA <=> Very-long-chain 3-oxoacyl-CoA. Very-long-chain (3R)-3-hydroxyacyl-CoA + NADP+ <=> Very-long-chain 3-oxoacyl-CoA + NADPH + H+ (R10826, EC 1.1.1.330). Catalysed by 17beta-estradiol 17-dehydrogenase / very-long-chain 3-oxoacyl-CoA reductase: HSD17B12.
* Very-long-chain (3R)-3-hydroxyacyl-CoA <=> Very-long-chain trans-2,3-dehydroacyl-CoA. Very-long-chain (3R)-3-hydroxyacyl-CoA <=> Very-long-chain trans-2,3-dehydroacyl-CoA + H2O (R10827, EC 4.2.1.134). Catalysed by very-long-chain (3R)-3-hydroxyacyl-CoA dehydratase: HACD1 (102061253), HACD3 (102068794), HACD2 (102071001), HACD4 (102073592).
* 1-Phosphatidyl-1D-myo-inositol 3,5-bisphosphate <=> 1-Phosphatidyl-1D-myo-inositol 5-phosphate. 1-Phosphatidyl-1D-myo-inositol 3,5-bisphosphate + H2O <=> 1-Phosphatidyl-1D-myo-inositol 5-phosphate + Orthophosphate (R10928, EC 3.1.3.95). Catalysed by myotubularin: MTM1; myotubularin-related protein 1/2: MTMR1 (102064233), MTMR2 (102074063); myotubularin-related protein 3/4: MTMR4 (102066870), MTMR3 (102067292); myotubularin-related protein 6/7/8: MTMR6 (102060730), 102065182, MTMR7 (102067420); myotubularin-related protein 14: MTMR14 (102071771).
* 1-Phosphatidyl-1D-myo-inositol 5-phosphate <=> 1-Phosphatidyl-D-myo-inositol 4,5-bisphosphate. ATP + 1-Phosphatidyl-1D-myo-inositol 5-phosphate <=> ADP + 1-Phosphatidyl-D-myo-inositol 4,5-bisphosphate (R05803, EC 2.7.1.149). Catalysed by 1-phosphatidylinositol-5-phosphate 4-kinase: PIP4K2A (102064841), PIP4K2B (102070271).
* (S)-2-Aminobutanoate <=> 2-Oxobutanoate. (S)-2-Aminobutanoate + 2-Oxoglutarate <=> 2-Oxobutanoate + L-Glutamate (R10991, EC 2.6.1.42). Catalysed by branched-chain amino acid aminotransferase: BCAT1.
* (S)-2-Aminobutanoate <=> 2-Oxobutanoate. L-Alanine + 2-Oxobutanoate <=> Pyruvate + (S)-2-Aminobutanoate (R10992, EC 2.6.1.44). Catalysed by alanine-glyoxylate transaminase / (R)-3-amino-2-methylpropionate-pyruvate transaminase: AGXT2.
* (S)-2-Aminobutanoate <=> gamma-L-Glutamyl-L-2-aminobutyrate. ATP + L-Glutamate + (S)-2-Aminobutanoate <=> ADP + Orthophosphate + gamma-L-Glutamyl-L-2-aminobutyrate (R10993, EC 6.3.2.2). Catalysed by glutamate---cysteine ligase catalytic subunit: GCLC; glutamate---cysteine ligase regulatory subunit: GCLM.
* gamma-L-Glutamyl-L-2-aminobutyrate <=> Ophthalmate. ATP + gamma-L-Glutamyl-L-2-aminobutyrate + Glycine <=> ADP + Orthophosphate + Ophthalmate (R10994, EC 6.3.2.3). Catalysed by glutathione synthase: GSS.
* 1-Phosphatidyl-1D-myo-inositol 3,5-bisphosphate <=> 1-Phosphatidyl-1D-myo-inositol 3-phosphate. 1-Phosphatidyl-1D-myo-inositol 3,5-bisphosphate + H2O <=> 1-Phosphatidyl-1D-myo-inositol 3-phosphate + Orthophosphate (R12124, EC 3.1.3.-). Catalysed by phosphatidylinositol 3,5-bisphosphate 5-phosphatase: FIG4 (102069335).
* Polyprenol <=> Dolichol. Dolichol + NADP+ <=> Polyprenol + NADPH + H+ (R12299, EC 1.3.1.94). Catalysed by 3-oxo-5-alpha-steroid 4-dehydrogenase 3 / polyprenol reductase: SRD5A3.
* Dolichol <=> Dolichyl phosphate. CTP + Dolichol <=> CDP + Dolichyl phosphate (R01018, EC 2.7.1.108). Catalysed by dolichol kinase: DOLK (102072897).
* Dolichol <=> Dolichal. Dolichol + NADP+ <=> Dolichal + NADPH + H+ (R13403, EC 1.1.1.441). Catalysed by polyprenol dehydrogenase [NAD(P)H]: DHRSX (102069124).
* Dolichal <=> ditrans,polycis-Polyprenal. Dolichal + NADP+ <=> ditrans,polycis-Polyprenal + NADPH + H+ (R13444, EC 1.3.1.94). Catalysed by 3-oxo-5-alpha-steroid 4-dehydrogenase 3 / polyprenol reductase: SRD5A3.
* C22972 <=> C22966 + Hexadecanoic acid. C22972 + H2O <=> C22966 + Hexadecanoic acid (R12687, EC 3.-.-.-). Catalysed by GPI inositol-deacylase: PGAP1.
* Daidzin <=> Daidzein. Daidzin + H2O <=> Daidzein + beta-D-Glucose (R13051, EC 3.2.1.21). Catalysed by beta-glucosidase: 102067207.
* Globo-H <=> Globo-A. Globo-H + UDP-N-acetyl-D-galactosamine <=> Globo-A + UDP (R13171, EC 2.4.1.40). Catalysed by histo-blood group ABO system transferase: ABO.
* Globo-H <=> Globo-B. Globo-H + UDP-D-galactose <=> Globo-B + UDP (R13172, EC 2.4.1.37). Catalysed by histo-blood group ABO system transferase: ABO.
* 5alpha-Pregnane-3,20-dione <=> 5alpha-Pregnan-17alpha-ol-3,20-dione. 5alpha-Pregnane-3,20-dione + [Reduced NADPH---hemoprotein reductase] + Oxygen <=> 5alpha-Pregnan-17alpha-ol-3,20-dione + [Oxidized NADPH---hemoprotein reductase] + H2O (R13212, EC 1.14.14.19). Catalysed by steroid 17alpha-monooxygenase / 17alpha-hydroxyprogesterone deacetylase: CYP17A1.
* (GlcN)1 (Man)3 (EtN)2 (P)2 (protein)1 (Ino-P)1 <=> (GalNAc)1 (GlcN)1 (Man)3 (EtN)2 (P)2 (protein)1 (Ino-P)1. UDP-N-acetyl-D-galactosamine + G13046 <=> UDP + G13350 (R13390). Catalysed by post-GPI attachment to proteins factor 4: TMEM246 (102061411).
* Polyprenol <=> ditrans,polycis-Polyprenal. Polyprenol + NAD+ <=> ditrans,polycis-Polyprenal + NADH + H+ (R13402, EC 1.1.1.441). Catalysed by polyprenol dehydrogenase [NAD(P)H]: DHRSX.
* 21-Deoxycortisol <=> 11beta-Hydroxyandrost-4-ene-3,17-dione. 21-Deoxycortisol + [Reduced NADPH---hemoprotein reductase] + Oxygen <=> 11beta-Hydroxyandrost-4-ene-3,17-dione + Acetate + [Oxidized NADPH---hemoprotein reductase] + H2O (R13460, EC 1.14.14.32). Catalysed by steroid 17alpha-monooxygenase / 17alpha-hydroxyprogesterone deacetylase: CYP17A1.
* Acyl-[acyl-carrier protein] + Malonyl-[acyl-carrier protein] <=> 3-Oxoacyl-[acyl-carrier protein] + CO2 + Acyl-carrier protein (R02768, EC 2.3.1.179). Catalysed by 3-oxoacyl-[acyl-carrier-protein] synthase II: OXSM.

[Other genes on the map]
* UQCRFS1 (102060571): cytochrome b-c1 complex subunit Rieske, mitochondrial [K00411; EC 7.1.1.8]
* UQCRC1 (102071295): cytochrome b-c1 complex subunit 1, mitochondrial [K00414]
* UQCRC2 (102072531): cytochrome b-c1 complex subunit 2, mitochondrial [K00415]
* UQCRH (102072818): cytochrome b-c1 complex subunit 6, mitochondrial [K00416]
* UQCRB (102071808): cytochrome b-c1 complex subunit 7 [K00417]
* UQCRQ (102065004): cytochrome b-c1 complex subunit 8 [K00418]
* UQCR11 (102072160): cytochrome b-c1 complex subunit 10 [K00420]
* SCD (102063760): acyl-CoA desaturase [K00507; EC 1.14.19.1]
* SCD5 (102064862): stearoyl-CoA desaturase 5 [K00507; EC 1.14.19.1]
* B3GAT1 (102061398): galactosylgalactosylxylosylprotein 3-beta-glucuronosyltransferase 1 [K00735; EC 2.4.1.135]
* 102070946: galactosylgalactosylxylosylprotein 3-beta-glucuronosyltransferase 1 isoform X2 [K00735; EC 2.4.1.135]
* ST6GAL2 (102072477): beta-galactoside alpha-2,6-sialyltransferase 2 isoform X2 [K00779; EC 2.4.3.1]
* ATP4B (102067076): potassium-transporting ATPase subunit beta [K01543; EC 7.2.2.19]
* ATP12A (102071800): LOW QUALITY PROTEIN: potassium-transporting ATPase alpha chain 2 [K01544; EC 7.2.2.19]
* GLCE (106630389): D-glucuronyl C5-epimerase [K01793; EC 5.1.3.17]
* ATP5PB (102062025): ATP synthase F(0) complex subunit B1, mitochondrial [K02127]
* ATP5MC3 (102063364): ATP synthase F(0) complex subunit C3, mitochondrial [K02128]
* ATP5MC1 (106630355): ATP synthase F(0) complex subunit C1, mitochondrial [K02128]
* ATP5ME (102063306): ATP synthase subunit e, mitochondrial [K02129]
* ATP5MF (102069236): ATP synthase subunit f, mitochondrial [K02130]
* ATP5PF (102069413): ATP synthase-coupling factor 6, mitochondrial [K02131]
* ATP5F1A (102069463): ATP synthase subunit alpha, mitochondrial [K02132]
* ATP5F1B (102062986): ATP synthase subunit beta, mitochondrial [K02133; EC 7.1.2.2]
* ATP5F1D (102067638): ATP synthase subunit delta, mitochondrial [K02134]
* ATP5F1E (113459520): ATP synthase subunit epsilon, mitochondrial [K02135]
* ATP5F1C (102066509): ATP synthase subunit gamma, mitochondrial [K02136]
* ATP5PO (102071087): ATP synthase subunit O, mitochondrial [K02137]
* ATP5PD (102072158): ATP synthase subunit d, mitochondrial [K02138]
* ATP6V1H (102068492): V-type proton ATPase subunit H [K02144]
* ATP6V1A (102063891): V-type proton ATPase catalytic subunit A [K02145; EC 7.1.2.2]
* ATP6V0D2 (102064226): V-type proton ATPase subunit d 2 isoform X1 [K02146]
* ATP6V0D1 (102064638): V-type proton ATPase subunit d 1 [K02146]
* ATP6V1B2 (102073501): V-type proton ATPase subunit B, brain isoform [K02147]
* 106630574: V-type proton ATPase subunit B-like [K02147]
* ATP6V1C1 (102065926): V-type proton ATPase subunit C 1 [K02148]
* ATP6V1C2 (102075354): V-type proton ATPase subunit C 2 [K02148]
* ATP6V1D (102074137): V-type proton ATPase subunit D [K02149]
* ATP6V1E1 (102067946): V-type proton ATPase subunit E 1 [K02150]
* ATP6V1G1 (102066398): V-type proton ATPase subunit G 1 [K02152]
* ATP6V1G3 (102068807): V-type proton ATPase subunit G 3 [K02152]
* ATP6V0E2 (102065263): V-type proton ATPase subunit e 2 [K02153]
* ATP6V0E1 (102068403): V-type proton ATPase subunit e 1 [K02153]
* ATP6V0A1 (102065728): V-type proton ATPase 116 kDa subunit a isoform X7 [K02154]
* ATP6V0A2 (102066029): V-type proton ATPase 116 kDa subunit a [K02154]
* ATP6V0A4 (102067123): V-type proton ATPase 116 kDa subunit a [K02154]
* TCIRG1 (102071500): V-type proton ATPase 116 kDa subunit a [K02154]
* ATP6V0C (102070963): V-type proton ATPase 16 kDa proteolipid subunit [K02155]
* COX11 (102068038): cytochrome c oxidase assembly protein COX11, mitochondrial [K02258]
* COX4I1 (102060827): cytochrome c oxidase subunit 4 isoform 1, mitochondrial [K02263]
* COX5A (102069705): cytochrome c oxidase subunit 5A, mitochondrial [K02264]
* COX6A1 (102066265): cytochrome c oxidase subunit 6A1, mitochondrial [K02266]
* COX6C (102069215): cytochrome c oxidase subunit 6C isoform X1 [K02268]
* COX7A2L (102062283): cytochrome c oxidase subunit 7A-related protein, mitochondrial isoform X1 [K02270]
* COX7A2 (102068280): cytochrome c oxidase subunit 7A2, mitochondrial [K02270]
* COX7B (102061885): cytochrome c oxidase subunit 7B, mitochondrial [K02271]
* COX7C (102065965): cytochrome c oxidase subunit 7C, mitochondrial [K02272]
* GNPDA1 (102065969): glucosamine-6-phosphate isomerase 1 [K02564; EC 3.5.99.6]
* GNPDA2 (102070188): glucosamine-6-phosphate isomerase 2 isoform X2 [K02564; EC 3.5.99.6]
* NDST1 (102060499): bifunctional heparan sulfate N-deacetylase/N-sulfotransferase 1 [K02576; EC 3.5.1.-, 2.8.2.8]
* NDST2 (102071212): bifunctional heparan sulfate N-deacetylase/N-sulfotransferase 2 [K02577; EC 3.5.1.-, 2.8.2.8]
* 102073780: bifunctional heparan sulfate N-deacetylase/N-sulfotransferase 3 [K02578; EC 3.5.1.-, 2.8.2.8]
* NDST4 (102065129): bifunctional heparan sulfate N-deacetylase/N-sulfotransferase 4 [K02579; EC 3.5.1.-, 2.8.2.8]
* SLC33A1 (102068174): acetyl-coenzyme A transporter 1 [K03372; EC 2.3.1.-]
* ATP6V0B (102061428): V-type proton ATPase 21 kDa proteolipid subunit [K03661]
* ATP6AP1 (102063761): V-type proton ATPase subunit S1 [K03662]
* ST3GAL6 (102070913): type 2 lactosamine alpha-2,3-sialyltransferase isoform X3 [K03792; EC 2.4.3.6]
* NDUFS4 (102070193): NADH dehydrogenase [ubiquinone] iron-sulfur protein 4, mitochondrial [K03937]
* NDUFS6 (102063996): NADH dehydrogenase [ubiquinone] iron-sulfur protein 6, mitochondrial [K03939]
* NDUFV3 (106629489): NADH dehydrogenase [ubiquinone] flavoprotein 3, mitochondrial [K03944]
* NDUFA1 (102070586): NADH dehydrogenase [ubiquinone] 1 alpha subcomplex subunit 1 [K03945]
* COXFA4 (102074139): cytochrome c oxidase subunit NDUFA4 [K03948]
* NDUFA5 (102065631): NADH dehydrogenase [ubiquinone] 1 alpha subcomplex subunit 5 [K03949]
* NDUFA6 (102074957): NADH dehydrogenase [ubiquinone] 1 alpha subcomplex subunit 6 [K03950]
* NDUFA8 (102068344): NADH dehydrogenase [ubiquinone] 1 alpha subcomplex subunit 8 [K03952]
* NDUFA9 (102073135): NADH dehydrogenase [ubiquinone] 1 alpha subcomplex subunit 9, mitochondrial isoform X1 [K03953]
* NDUFA10 (102063450): NADH dehydrogenase [ubiquinone] 1 alpha subcomplex subunit 10, mitochondrial isoform X1 [K03954]
* NDUFAB1 (106629838): acyl carrier protein, mitochondrial [K03955]
* NDUFA11 (106629825): NADH dehydrogenase [ubiquinone] 1 alpha subcomplex subunit 11 [K03956]
* NDUFB1 (102064733): NADH dehydrogenase [ubiquinone] 1 beta subcomplex subunit 1 [K03957]
* NDUFB2 (102072584): NADH dehydrogenase [ubiquinone] 1 beta subcomplex subunit 2, mitochondrial [K03958]
* NDUFB3 (102074041): NADH dehydrogenase [ubiquinone] 1 beta subcomplex subunit 3 [K03959]
* NDUFB4 (102067070): NADH dehydrogenase [ubiquinone] 1 beta subcomplex subunit 4 [K03960]
* NDUFB5 (102070766): NADH dehydrogenase [ubiquinone] 1 beta subcomplex subunit 5, mitochondrial [K03961]
* NDUFB8 (102070816): NADH dehydrogenase [ubiquinone] 1 beta subcomplex subunit 8, mitochondrial [K03964]
* NDUFB9 (102073736): NADH dehydrogenase [ubiquinone] 1 beta subcomplex subunit 9 [K03965]
* NDUFB10 (102063266): NADH dehydrogenase [ubiquinone] 1 beta subcomplex subunit 10 [K03966]
* NDUFC1 (102075371): NADH dehydrogenase [ubiquinone] 1 subunit C1, mitochondrial isoform X1 [K03967]
* NDUFC2 (102065576): NADH dehydrogenase [ubiquinone] 1 subunit C2 [K03968]
* PIGK (102073105): GPI-anchor transamidase isoform X1 [K05290]
* PIGS (102069598): GPI transamidase component PIG-S [K05291]
* PIGT (102074481): GPI transamidase component PIG-T [K05292]
* PIGU (102069481): phosphatidylinositol glycan anchor biosynthesis class U protein [K05293]
* CYCS (102069140): cytochrome c [K08738]
* B4GALNT3 (102069046): beta-1,4-N-acetylgalactosaminyltransferase 3 [K09656; EC 2.4.1.244]
* B4GALNT4 (102067994): N-acetyl-beta-glucosaminyl-glycoprotein 4-beta-N-acetylgalactosaminyltransferase 1 [K09657; EC 2.4.1.244]
* CHST8 (102065906): carbohydrate sulfotransferase 8 isoform X1 [K09672; EC 2.8.2.-]
* CHST9 (102061929): carbohydrate sulfotransferase 9 isoform X1 [K09673; EC 2.8.2.-]
* CHST10 (102062701): carbohydrate sulfotransferase 10 [K09674; EC 2.8.2.-]
* B3GAT2 (102060736): galactosylgalactosylxylosylprotein 3-beta-glucuronosyltransferase 2 [K10157; EC 2.4.1.135]
* 102066550: fatty acid desaturase 1 [K10224; EC 1.14.19.44]
* 102069423: fatty acid desaturase 1 [K10224; EC 1.14.19.44]
* FADS1 (102069595): fatty acid desaturase 1 [K10224; EC 1.14.19.44]
* NDUFA12 (102068009): NADH dehydrogenase [ubiquinone] 1 alpha subcomplex subunit 12 [K11352]
* PDHX (102067168): pyruvate dehydrogenase protein X component, mitochondrial [K13997]
* PFKFB2 (102074016): 6-phosphofructo-2-kinase/fructose-2, 6-bisphosphatase 2 [K19029; EC 2.7.1.105, 3.1.3.46]
* 102071399: 6-phosphofructo-2-kinase/fructose-2, 6-bisphosphatase 4 [K19030; EC 2.7.1.105, 3.1.3.46]

Name of this pathway: Metabolic pathways - Zonotrichia albicollis (white-throated sparrow)
KEGG pathway zab01100

[Modules complete in this genome]
* C19/C18-Steroid hormone biosynthesis, pregnenolone => androstenedione => estrone (M00110)
* Serine biosynthesis, glycerate-3P => serine (M00020)
* GABA (gamma-Aminobutyrate) shunt (M00027)
* Thyroid hormone biosynthesis, tyrosine => triiodothyronine/thyroxine (M00043)
* Urea cycle (M00029)
* Methionine degradation (M00035)
* Ubiquinone biosynthesis, eukaryotes, 4-hydroxybenzoate + polyprenyl-PP => ubiquinone (M00128)
* Pyrimidine degradation, uracil => beta-alanine, thymine => 3-aminoisobutanoate (M00046)
* Adenine ribonucleotide biosynthesis, IMP => ADP,ATP (M00049)
* Guanine ribonucleotide biosynthesis, IMP => GDP,GTP (M00050)
* Pyrimidine ribonucleotide biosynthesis, UMP => UDP/UTP,CDP/CTP (M00052)
* Inositol phosphate metabolism, PI=> PIP2 => Ins(1,4,5)P3 => Ins(1,3,4,5)P4 (M00130)
* Inositol phosphate metabolism, Ins(1,3,4)P3 => phytate (M00132)
* Polyamine biosynthesis, arginine => ornithine => putrescine (M00134)
* Deoxyribonucleotide biosynthesis, ADP/GDP/CDP/UDP => dATP/dGTP/dCTP/dUTP (M00053)
* beta-Oxidation, acyl-CoA synthesis (M00086)
* GABA biosynthesis, eukaryotes, putrescine => GABA (M00135)
* Lactosylceramide biosynthesis (M00066)
* C1-unit interconversion, eukaryotes (M00141)
* N-glycan precursor biosynthesis (M00055)
* Glycosaminoglycan biosynthesis, chondroitin sulfate backbone (M00058)
* Glycosaminoglycan biosynthesis, heparan sulfate backbone (M00059)
* Tryptophan metabolism, tryptophan => kynurenine => 2-aminomuconate (M00038)
* Tyrosine degradation, tyrosine => homogentisate (M00044)
* Histidine degradation, histidine => N-formiminoglutamate => glutamate (M00045)
* Creatine pathway (M00047)
* Glycolysis, core module involving three-carbon compounds (M00002)
* Gluconeogenesis, oxaloacetate => fructose-6P (M00003)
* Pentose phosphate pathway (Pentose phosphate cycle) (M00004)
* PRPP biosynthesis, ribose-5P => PRPP (M00005)
* Pentose phosphate pathway, oxidative phase, glucose-6P => ribulose-5P (M00006)
* Glycolysis (Embden-Meyerhof pathway), glucose => pyruvate (M00001)
* Glutathione biosynthesis, glutamate => glutathione (M00118)
* Fatty acid elongation in endoplasmic reticulum (M00415)
* Pentose phosphate pathway, non-oxidative phase, fructose-6P => ribose-5P (M00007)
* Glucuronate pathway (uronate pathway) (M00014)
* Proline biosynthesis, glutamate => proline (M00015)
* Acylglycerol degradation (M00098)
* Sphingosine biosynthesis (M00099)
* Sphingosine degradation (M00100)
* Propanoyl-CoA metabolism, propanoyl-CoA => succinyl-CoA (M00741)
* UDP-Glc biosynthesis, Glc => UDP-Glc (M00549)
* Betaine biosynthesis, choline => betaine (M00555)
* Glycine cleavage system (M00621)
* Galactose degradation, Leloir pathway, galactose => alpha-D-glucose-1P (M00632)
* UDP-Gal biosynthesis, Gal => UDP-Gal (M00554)
* Sulfoglycolipids biosynthesis, ceramide/1-alkyl-2-acylglycerol => sulfatide/seminolipid (M00067)
* Glycosphingolipid biosynthesis, ganglio series, LacCer => GT3 (M00069)
* Glycosphingolipid biosynthesis, lacto-series, LacCer => Lc4Cer (M00070)
* Glycosphingolipid biosynthesis, neolacto-series, LacCer => nLc4Cer (M00071)
* N-glycosylation by oligosaccharyltransferase (M00072)
* N-glycan biosynthesis, complex type (M00075)
* Dermatan sulfate degradation (M00076)
* Chondroitin sulfate degradation (M00077)
* Keratan sulfate degradation (M00079)
* Fatty acid biosynthesis, initiation (M00082)
* Fatty acid biosynthesis, elongation (M00083)
* Pyruvate oxidation, pyruvate => acetyl-CoA (M00307)
* Fatty acid elongation in mitochondria (M00085)
* beta-Oxidation (M00087)
* Triacylglycerol biosynthesis (M00089)
* Phosphatidylcholine (PC) biosynthesis, choline => PC (M00090)
* Phosphatidylcholine (PC) biosynthesis, PE => PC (M00091)
* Phosphatidylethanolamine (PE) biosynthesis, ethanolamine => PE (M00092)
* Ceramide biosynthesis (M00094)
* beta-Oxidation, peroxisome, VLCFA (M00861)
* Tetrahydrobiopterin biosynthesis, GTP => BH4 (M00842)
* Arginine biosynthesis, ornithine => arginine (M00844)
* Glycogen degradation, glycogen => glucose-6P (M00855)
* Glycogen biosynthesis, glucose-1P => glycogen/starch (M00854)
* Molybdenum cofactor biosynthesis, GTP => molybdenum cofactor (M00880)
* UDP-GlcNAc biosynthesis, eukaryotes, Fru-6P => UDP-GlcNAc (M00892)
* beta-Oxidation, peroxisome, tri/dihydroxycholestanoyl-CoA => choloyl/chenodeoxycholoyl-CoA (M00862)
* Pyrimidine deoxyribonucleotide biosynthesis, UDP => dTTP (M00938)
* Proline metabolism (M00972)
* Guanine ribonucleotide degradation, GMP => Urate (M00959)
* CMP-Neu5Ac/Neu5Gc biosynthesis, animals, UDP-GlcNAc => CMP-Neu5Ac => CMP-Neu5Gc (M00955)
* Betaine metabolism, animals, betaine => glycine (M00974)
* Adenine ribonucleotide degradation, AMP => Urate (M00958)
* GDP-L-Fuc biosynthesis, GDP-Man => GDP-L-Fuc (M01016)
* GDP-Man biosynthesis, Man => GDP-Man (M01015)
* GDP-Man biosynthesis, Fru-6P => GDP-Man (M01000)
* C19-Steroid hormone biosynthesis, pregnenolone => testosterone => dihydrotestosterone (M00976)
